iCre1355_auto (FarukEfe/McMasterU-iGEM-2025-Modelling): Transport, eyespot
Organism: Chlamydomonas reinhardtii
12 reactions.

- Acetyl-CoA [chloroplast] <=> Acetyl-CoA [eyespot]. acetyl-CoA transport (eyespot), no gene assigned.
- Acetate [chloroplast] <=> Acetate [eyespot]. acetate transport, eyespot, no gene assigned.
- CoA [chloroplast] <=> CoA [eyespot]. CoA transport (eyespot), no gene assigned.
- H2O [chloroplast] <=> H2O [eyespot]. water transport, eyespot, no gene assigned.
- Hexadecanoate (n-C16:0) [chloroplast] <=> Hexadecanoate (n-C16:0) [eyespot]. Hexadecanoate (n-C16:0) transport, eyespot, no gene assigned.
- H+ [chloroplast] <=> H+ [eyespot]. hydrogen transport, eyespot, no gene assigned.
- NADH [chloroplast] <=> NADH [eyespot]. nadh transport, eyespot, no gene assigned.
- NADPH [chloroplast] <=> NADPH [eyespot]. nadph transport, eyespot, no gene assigned.
- NADP+ [chloroplast] <=> NADP+ [eyespot]. nadp transport, eyespot, no gene assigned.
- NAD+ [chloroplast] <=> NAD+ [eyespot]. nad transport, eyespot, no gene assigned.
- Palmitoyl-CoA (n-C16:0CoA) [chloroplast] <=> Palmitoyl-CoA (n-C16:0CoA) [eyespot]. palmitoyl-CoA transport (eyespot), no gene assigned.
- all-trans-Retinal [chloroplast] <=> all-trans-Retinal [eyespot]. retinal transport (eyespot), no gene assigned.